Histidine metabolism in an organism or community that the file does not name
Subsystem of GCF_001421965 (apachecolab/GEM-Generation-Pipeline), a genome-scale metabolic model of an organism or community that the file does not name. It holds 17 reactions and 13 genes.
The model file names no subsystems; reactions are grouped by the subsystem or pathway that their identifiers have in BiGG, VMH, KEGG or MetaCyc, so a group may be only a fragment of its pathway.

reaction | equation | compartment | EC | gene rule | PMID
PRPPS: Phosphoribosylpyrophosphate synthetase | ATP + Alpha-D-Ribose 5-phosphate <-> AMP + H+ + 5-Phospho-alpha-D-ribose 1-diphosphate | cytosol | 2.7.6.1 | WP_055999154.1 | -
ATPPRT: ATP phosphoribosyltransferase | ATP + 5-Phospho-alpha-D-ribose 1-diphosphate -> Diphosphate + 1-(5-Phosphoribosyl)-ATP | cytosol | 2.4.2.17 | WP_055998696.1 or WP_056002124.1 | -
PRATPP: Phosphoribosyl-ATP pyrophosphatase | H2O + 1-(5-Phosphoribosyl)-ATP -> H+ + Diphosphate + 1-(5-Phosphoribosyl)-AMP | cytosol | 3.6.1.31 | WP_055999477.1 or WP_056001776.1 | -
PRAMPC: Phosphoribosyl-AMP cyclohydrolase | H2O + 1-(5-Phosphoribosyl)-AMP -> 1-(5-Phosphoribosyl)-5-[(5-phosphoribosylamino)methylideneamino]imidazole-4-carboxamide | cytosol | 3.5.4.19 | WP_055999477.1 or WP_056001776.1 | -
PRMICI: 1-(5-phosphoribosyl)-5-[(5-phosphoribosylamino)methylideneamino)imidazole-4-carboxamide isomerase | 1-(5-Phosphoribosyl)-5-[(5-phosphoribosylamino)methylideneamino]imidazole-4-carboxamide <-> 5-[(5-phospho-1-deoxyribulos-1-ylamino)methylideneamino]-1-(5-phosphoribosyl)imidazole-4-carboxamide | cytosol | 5.3.1.16 | WP_056003128.1 | -
IG3PS: Imidazole-glycerol-3-phosphate synthase | L-Glutamine + 5-[(5-phospho-1-deoxyribulos-1-ylamino)methylideneamino]-1-(5-phosphoribosyl)imidazole-4-carboxamide -> 5-Amino-1-(5-Phospho-D-ribosyl)imidazole-4-carboxamide + D-erythro-1-(Imidazol-4-yl)glycerol 3-phosphate + L-Glutamate + H+ | cytosol | 2.4.2.-, 4.1.3.- | WP_056003125.1 or WP_056003131.1 or (WP_056003125.1 and WP_056003131.1) | -
IGPDH: Imidazoleglycerol-phosphate dehydratase | D-erythro-1-(Imidazol-4-yl)glycerol 3-phosphate -> H2O + 3-(Imidazol-4-yl)-2-oxopropyl phosphate | cytosol | 4.2.1.19 | WP_056003594.1 | -
HSTPT: Histidinol-phosphate transaminase | L-Glutamate + 3-(Imidazol-4-yl)-2-oxopropyl phosphate -> 2-Oxoglutarate + L-Histidinol phosphate | cytosol | 2.6.1.9 | WP_056000946.1 | -
HISTP: Histidinol-phosphatase | H2O + L-Histidinol phosphate -> L-Histidinol + Phosphate | cytosol | 3.1.3.15 | - | -
HDH: Histidinol dehydrogenase, cytosol | H2O + L-Histidinol + 2 NAD+ -> 3 H+ + L-Histidine + 2 NADH | cytosol | 1.1.1.23 | WP_056002121.1 | -
HISDr: Histidase r | L-Histidine -> Ammonium + Urocanate | cytosol | 4.3.1.3 | - | -
URCN: Urocanase | H2O + Urocanate -> 4-Imidazolone-5-propanoate | cytosol | 4.2.1.49 | - | -
IZPN: Imidazolonepropionase | 4-Imidazolone-5-propanoate + H2O -> N-Formimidoyl-L-glutamate | cytosol | 3.5.2.7 | WP_082449942.1 | -
FGLU: Formimidoylglutamase | N-Formimidoyl-L-glutamate + H2O -> Formamide + L-Glutamate | cytosol | 3.5.3.8 | - | -
FORGLUIH2: N formimino L glutamate inimohydrolase | N-Formimidoyl-L-glutamate + H2O + H+ -> N-Formyl-L-glutamate + Ammonium | cytosol | - | - | -
NFORGLUAH2: N Formyl L glutamate amidohydrolase | N-Formyl-L-glutamate + H2O -> Formate + L-Glutamate + H+ | cytosol | - | WP_056003173.1 | -
HISTD: Histidinol dehydrogenase | H2O + L-Histidinol + 2 NAD+ -> 3 H+ + L-Histidine + 2 NADH | cytosol | 1.1.1.23 | WP_056002121.1 | -